phosphopantothenate biosynthesis I in an organism or community that the file does not name
Subsystem of Clostridium_sp_M62 (aitorres2/Analysis-of-Metabolic-Interactions-in-a-Synthetic-Consortium-Including-Butyrogenic-Gut-Microbes), a genome-scale metabolic model of an organism or community that the file does not name. It holds 3 reactions and 1 gene.

- ATP + Pantetheine => H+ + ADP + Phosphopantetheine in the cytosol. ATP:pantothenate 4'-phosphotransferase (EC 2.7.1.33), encoded by contig_21_81699_80932.
- ATP + N-Pantothenoylcysteine => H+ + ADP + (R)-4'-Phosphopantothenoyl-L-cysteine in the cytosol. ATP:pantothenate 4'-phosphotransferase (EC 2.7.1.33), encoded by contig_21_81699_80932.
- ATP + PAN => H+ + ADP + 4-phosphopantothenate in the cytosol. ATP:pantothenate 4'-phosphotransferase (EC 2.7.1.33), encoded by contig_21_81699_80932.